Lysine metabolism in Erysipelotrichaceae nov ERR1022368
Subsystem of AGORA2 Erysipelotrichaceae nov ERR1022368, a genome-scale metabolic model of Erysipelotrichaceae nov ERR1022368, version 2.01. It holds 4 reactions and 4 genes.

- Water + N6-Acetyl-LL-2,6-diaminoheptanedioate ⇌ LL-2,6-Diaminoheptanedioate + Acetate in the cytosol. N-acetyl-L,L-diaminopimelate deacetylase (EC 3.5.1.47), encoded by ERR1022368.contigs.RAST.CDS.1879.
- LL-2,6-Diaminoheptanedioate ⇌ meso-2,6-Diaminoheptanedioate in the cytosol. diaminopimelate epimerase (EC 5.1.1.7), encoded by ERR1022368.contigs.RAST.CDS.1881.
- meso-2,6-Diaminoheptanedioate + proton → Carbon dioxide + L-lysine in the cytosol. diaminopimelate decarboxylase (EC 4.1.1.20), encoded by ERR1022368.contigs.RAST.CDS.1661 or ERR1022368.contigs.RAST.CDS.2035.
- L-2-Amino-6-oxopimelate → Water + proton + 2,3,4,5-Tetrahydrodipicolinate in the cytosol. L-2-Amino-6-oxopimelate conversion to 2,3,4,5-Tetrahydrodipicolinate (spontaneous), no gene assigned.

Genes: ERR1022368.contigs.RAST.CDS.1879, ERR1022368.contigs.RAST.CDS.1661, ERR1022368.contigs.RAST.CDS.2035, ERR1022368.contigs.RAST.CDS.1881